AGORA2 Ureaplasma parvum serovar 3 str ATCC 27815: Xenobiotics metabolism
Organism: Ureaplasma parvum serovar 3 str ATCC 27815
3 reactions and 3 genes.

reaction | equation | compartment | EC | gene rule | PMID
5-deoxy-5-fluorocytidine aminohydrolase | 5-Deoxy-5-fluorocytidine + H2O + H+ ⇌ 5-Deoxy-5-fluorouridine + Ammonium | cytosol | - | UPA3_RS01775 | -
ATP:5-methyldeoxycytidine-5-phosphate phosphotransferase | ATP + Deoxy-5-methylcytidylate ⇌ 5-Methyldeoxycytidine diphosphate + ADP | cytosol | - | pyrH [WP_006688575.1] | -
ATP:streptomycin 6-phosphotransferase | ATP + Streptomycin ⇌ ADP + Streptomycin 6-phosphate | cytosol | - | UPA3_RS00450 | -

Genes: UPA3_RS01775, pyrH, UPA3_RS00450